A KEGG organism pathway
Organism: Brucella abortus BER (Prokaryotes > Bacteria > Alphaproteobacteria > Brucella) (part 1 of 2)
Projected from a reference pathway through KEGG orthologs, so not all of it need apply to this organism.

[Reaction sequence 1]
(1) Pyruvate <=> (S)-2-Acetolactate. (S)-2-Acetolactate + CO2 <=> 2 Pyruvate (R00226, EC 2.2.1.6). Catalysed by acetolactate synthase I/II/III large subunit: ilvB (DK51_100), DK51_2871; acetolactate synthase I/III small subunit: ilvN (DK51_101).
(2) (S)-2-Acetolactate <=> 3-Hydroxy-3-methyl-2-oxobutanoic acid (R05071, EC 1.1.1.86). Catalysed by ketol-acid reductoisomerase: ilvC (DK51_107).
(3) 3-Hydroxy-3-methyl-2-oxobutanoic acid <=> (R)-2,3-Dihydroxy-3-methylbutanoate. (R)-2,3-Dihydroxy-3-methylbutanoate + NADP+ <=> 3-Hydroxy-3-methyl-2-oxobutanoic acid + NADPH + H+ (R04440, EC 1.1.1.86). Catalysed by ketol-acid reductoisomerase: ilvC.
- Alternative to steps 2-3: (S)-2-Acetolactate => (R)-2,3-Dihydroxy-3-methylbutanoate. (R)-2,3-Dihydroxy-3-methylbutanoate + NADP+ <=> (S)-2-Acetolactate + NADPH + H+ (R04439, EC 1.1.1.86). Catalysed by ketol-acid reductoisomerase: ilvC.
(4) (R)-2,3-Dihydroxy-3-methylbutanoate <=> 3-Methyl-2-oxobutanoic acid. (R)-2,3-Dihydroxy-3-methylbutanoate <=> 3-Methyl-2-oxobutanoic acid + H2O (R04441, EC 4.2.1.9). Catalysed by dihydroxy-acid dehydratase: ilvD (DK51_1351).
(5) 3-Methyl-2-oxobutanoic acid <=> L-Valine. L-Valine + 2-Oxoglutarate <=> 3-Methyl-2-oxobutanoic acid + L-Glutamate (R01214, EC 2.6.1.42). Catalysed by branched-chain amino acid aminotransferase: DK51_3133.
(6) New starting compound: 2-Oxobutanoate <=> (S)-2-Aceto-2-hydroxybutanoate. Pyruvate + 2-Oxobutanoate <=> (S)-2-Aceto-2-hydroxybutanoate + CO2 (R08648, EC 2.2.1.6). Catalysed by acetolactate synthase I/II/III large subunit: ilvB, DK51_2871; acetolactate synthase I/III small subunit: ilvN.
(7) (S)-2-Aceto-2-hydroxybutanoate <=> (R)-3-Hydroxy-3-methyl-2-oxopentanoate (R05069, EC 1.1.1.86). Catalysed by ketol-acid reductoisomerase: ilvC.
(8) (R)-3-Hydroxy-3-methyl-2-oxopentanoate <=> (R)-2,3-Dihydroxy-3-methylpentanoate. (R)-2,3-Dihydroxy-3-methylpentanoate + NADP+ <=> (R)-3-Hydroxy-3-methyl-2-oxopentanoate + NADPH + H+ (R05068, EC 1.1.1.86). Catalysed by ketol-acid reductoisomerase: ilvC.
(9) (R)-2,3-Dihydroxy-3-methylpentanoate <=> (S)-3-Methyl-2-oxopentanoic acid. (R)-2,3-Dihydroxy-3-methylpentanoate <=> (S)-3-Methyl-2-oxopentanoic acid + H2O (R05070, EC 4.2.1.9). Catalysed by dihydroxy-acid dehydratase: ilvD.
(10) (S)-3-Methyl-2-oxopentanoic acid <=> L-Isoleucine. L-Isoleucine + 2-Oxoglutarate <=> (S)-3-Methyl-2-oxopentanoic acid + L-Glutamate (R02199, EC 2.6.1.42). Catalysed by branched-chain amino acid aminotransferase: DK51_3133.

[Reaction sequence 2]
(1) 5-Phospho-alpha-D-ribose 1-diphosphate <=> 1-(5-Phospho-D-ribosyl)-ATP. 1-(5-Phospho-D-ribosyl)-ATP + Diphosphate <=> ATP + 5-Phospho-alpha-D-ribose 1-diphosphate (R01071, EC 2.4.2.17). Catalysed by ATP phosphoribosyltransferase: hisG (DK51_2442); ATP phosphoribosyltransferase regulatory subunit: DK51_2443.
(2) 1-(5-Phospho-D-ribosyl)-ATP <=> Phosphoribosyl-AMP. 1-(5-Phospho-D-ribosyl)-ATP + H2O <=> Phosphoribosyl-AMP + Diphosphate (R04035, EC 3.6.1.31). Catalysed by phosphoribosyl-ATP pyrophosphohydrolase: hisE (DK51_1536).
(3) Phosphoribosyl-AMP <=> 5-(5-Phospho-D-ribosylaminoformimino)-1-(5-phosphoribosyl)-imidazole-4-carboxamide. Phosphoribosyl-AMP + H2O <=> 5-(5-Phospho-D-ribosylaminoformimino)-1-(5-phosphoribosyl)-imidazole-4-carboxamide (R04037, EC 3.5.4.19). Catalysed by phosphoribosyl-AMP cyclohydrolase: DK51_393.
(4) 5-(5-Phospho-D-ribosylaminoformimino)-1-(5-phosphoribosyl)-imidazole-4-carboxamide <=> N-(5'-Phospho-D-1'-ribulosylformimino)-5-amino-1-(5''-phospho-D-ribosyl)-4-imidazolecarboxamide (R04640, EC 5.3.1.16). Catalysed by phosphoribosylformimino-5-aminoimidazole carboxamide ribotide isomerase: hisA (DK51_1538).
(5) N-(5'-Phospho-D-1'-ribulosylformimino)-5-amino-1-(5''-phospho-D-ribosyl)-4-imidazolecarboxamide <=> D-erythro-1-(Imidazol-4-yl)glycerol 3-phosphate. N-(5'-Phospho-D-1'-ribulosylformimino)-5-amino-1-(5''-phospho-D-ribosyl)-4-imidazolecarboxamide + L-Glutamine <=> D-erythro-1-(Imidazol-4-yl)glycerol 3-phosphate + 1-(5'-Phosphoribosyl)-5-amino-4-imidazolecarboxamide + L-Glutamate (R04558, EC 4.3.2.10). Catalysed by imidazole glycerol-phosphate synthase subunit HisF: hisF (DK51_1537); imidazole glycerol-phosphate synthase subunit HisH: hisH (DK51_1539).
(6) D-erythro-1-(Imidazol-4-yl)glycerol 3-phosphate <=> 3-(Imidazol-4-yl)-2-oxopropyl phosphate. D-erythro-1-(Imidazol-4-yl)glycerol 3-phosphate <=> 3-(Imidazol-4-yl)-2-oxopropyl phosphate + H2O (R03457, EC 4.2.1.19). Catalysed by imidazoleglycerol-phosphate dehydratase: DK51_1541.
(7) 3-(Imidazol-4-yl)-2-oxopropyl phosphate <=> L-Histidinol phosphate. L-Histidinol phosphate + 2-Oxoglutarate <=> 3-(Imidazol-4-yl)-2-oxopropyl phosphate + L-Glutamate (R03243, EC 2.6.1.9). Catalysed by histidinol-phosphate aminotransferase: hisC (DK51_1634), DK51_810.
(8) L-Histidinol phosphate <=> L-Histidinol. L-Histidinol phosphate + H2O <=> L-Histidinol + Orthophosphate (R03013, EC 3.1.3.15). Catalysed by histidinol-phosphatase: hisN (DK51_2569).
(9) L-Histidinol <=> L-Histidinal. L-Histidinol + NAD+ <=> L-Histidinal + NADH + H+ (R03012, EC 1.1.1.23). Catalysed by histidinol dehydrogenase: hisD (DK51_1171).
(10) L-Histidinal <=> L-Histidine. L-Histidinal + H2O + NAD+ <=> L-Histidine + NADH + H+ (R01163, EC 1.1.1.23). Catalysed by histidinol dehydrogenase: hisD.

[Reaction sequence 3]
(1) Phosphoenolpyruvate + D-Erythrose 4-phosphate <=> 2-Dehydro-3-deoxy-D-arabino-heptonate 7-phosphate. Phosphoenolpyruvate + D-Erythrose 4-phosphate + H2O <=> 2-Dehydro-3-deoxy-D-arabino-heptonate 7-phosphate + Orthophosphate (R01826, EC 2.5.1.54). Catalysed by 3-deoxy-7-phosphoheptulonate synthase: DK51_457.
(2) 2-Dehydro-3-deoxy-D-arabino-heptonate 7-phosphate <=> 3-Dehydroquinate. 2-Dehydro-3-deoxy-D-arabino-heptonate 7-phosphate <=> 3-Dehydroquinate + Orthophosphate (R03083, EC 4.2.3.4). Catalysed by 3-dehydroquinate synthase: aroB (DK51_1597).
(3) 3-Dehydroquinate <=> 3-Dehydroshikimate. 3-Dehydroquinate <=> 3-Dehydroshikimate + H2O (R03084, EC 4.2.1.10). Catalysed by 3-dehydroquinate dehydratase II: aroQ (DK51_556).
(4) 3-Dehydroshikimate <=> Shikimate. Shikimate + NADP+ <=> 3-Dehydroshikimate + NADPH + H+ (R02413, EC 1.1.1.25). Catalysed by shikimate dehydrogenase: aroE (DK51_1553).
(5) Shikimate <=> Shikimate 3-phosphate. ATP + Shikimate <=> ADP + Shikimate 3-phosphate (R02412, EC 2.7.1.71). Catalysed by shikimate kinase: DK51_1596.
(6) Shikimate 3-phosphate <=> 5-O-(1-Carboxyvinyl)-3-phosphoshikimate. Phosphoenolpyruvate + Shikimate 3-phosphate <=> Orthophosphate + 5-O-(1-Carboxyvinyl)-3-phosphoshikimate (R03460, EC 2.5.1.19). Catalysed by 3-phosphoshikimate 1-carboxyvinyltransferase: aroA (DK51_1420).
(7) 5-O-(1-Carboxyvinyl)-3-phosphoshikimate <=> Chorismate. 5-O-(1-Carboxyvinyl)-3-phosphoshikimate <=> Chorismate + Orthophosphate (R01714, EC 4.2.3.5). Catalysed by chorismate synthase: aroC (DK51_1009).

[Reaction sequence 4]
(1) Chorismate <=> Anthranilate. Chorismate + Ammonia <=> Anthranilate + Pyruvate + H2O (R00985, EC 4.1.3.27). Catalysed by anthranilate synthase: DK51_2016. Alternatively: Chorismate + L-Glutamine <=> Anthranilate + Pyruvate + L-Glutamate (R00986, EC 4.1.3.27). Catalysed by anthranilate synthase: DK51_2016.
(2) Anthranilate <=> N-(5-Phospho-D-ribosyl)anthranilate. N-(5-Phospho-D-ribosyl)anthranilate + Diphosphate <=> Anthranilate + 5-Phospho-alpha-D-ribose 1-diphosphate (R01073, EC 2.4.2.18). Catalysed by anthranilate phosphoribosyltransferase: trpD (DK51_329).
(3) N-(5-Phospho-D-ribosyl)anthranilate <=> 1-(2-Carboxyphenylamino)-1-deoxy-D-ribulose 5-phosphate (R03509, EC 5.3.1.24). Catalysed by phosphoribosylanthranilate isomerase: DK51_1514.
(4) 1-(2-Carboxyphenylamino)-1-deoxy-D-ribulose 5-phosphate <=> Indoleglycerol phosphate. 1-(2-Carboxyphenylamino)-1-deoxy-D-ribulose 5-phosphate <=> Indoleglycerol phosphate + CO2 + H2O (R03508, EC 4.1.1.48). Catalysed by indole-3-glycerol phosphate synthase: DK51_328.
(5) Indoleglycerol phosphate <=> L-Tryptophan. L-Serine + Indoleglycerol phosphate <=> L-Tryptophan + D-Glyceraldehyde 3-phosphate + H2O (R02722, EC 4.2.1.20). Catalysed by tryptophan synthase alpha chain: trpA (DK51_1517); tryptophan synthase beta chain: trpB (DK51_1515).

[Reaction sequence 5]
(1) Acetyl-CoA + Oxaloacetate <=> Citrate. Citrate + CoA <=> Acetyl-CoA + H2O + Oxaloacetate (R00351, EC 2.3.3.1). Catalysed by citrate synthase: gltA (DK51_322).
(2) Citrate <=> cis-Aconitate. Citrate <=> cis-Aconitate + H2O (R01325, EC 4.2.1.3). Catalysed by aconitate hydratase A / 2-methylisocitrate dehydratase: acnA (DK51_1357).
(3) cis-Aconitate <=> Isocitrate. Isocitrate <=> cis-Aconitate + H2O (R01900, EC 4.2.1.3). Catalysed by aconitate hydratase A / 2-methylisocitrate dehydratase: acnA.
(4) Isocitrate <=> Glyoxylate. Isocitrate <=> Succinate + Glyoxylate (R00479, EC 4.1.3.1). Catalysed by isocitrate/methylisocitrate lyase: aceA (DK51_1977).
(5) Acetyl-CoA + Glyoxylate <=> (S)-Malate. (S)-Malate + CoA <=> Acetyl-CoA + H2O + Glyoxylate (R00472, EC 2.3.3.9). Catalysed by malate synthase: glcB (DK51_1942).
(6) (S)-Malate <=> Oxaloacetate. (S)-Malate + NAD+ <=> Oxaloacetate + NADH + H+ (R00342, EC 1.1.1.37). Catalysed by malate dehydrogenase: mdh (DK51_1689).

[Reaction sequence 6]
(1) L-Aspartate <=> 4-Phospho-L-aspartate. ATP + L-Aspartate <=> ADP + 4-Phospho-L-aspartate (R00480, EC 2.7.2.4). Catalysed by aspartate kinase: DK51_1741.
(2) 4-Phospho-L-aspartate <=> L-Aspartate 4-semialdehyde. L-Aspartate 4-semialdehyde + Orthophosphate + NADP+ <=> 4-Phospho-L-aspartate + NADPH + H+ (R02291, EC 1.2.1.11). Catalysed by aspartate-semialdehyde dehydrogenase: asd (DK51_2930).
(3) L-Aspartate 4-semialdehyde <=> L-Homoserine. L-Homoserine + NAD+ <=> L-Aspartate 4-semialdehyde + NADH + H+ (R01773, EC 1.1.1.3). Catalysed by homoserine dehydrogenase: DK51_206. Alternatively: L-Homoserine + NADP+ <=> L-Aspartate 4-semialdehyde + NADPH + H+ (R01775, EC 1.1.1.3). Catalysed by homoserine dehydrogenase: DK51_206.
(4) L-Homoserine <=> O-Phospho-L-homoserine. ATP + L-Homoserine <=> ADP + O-Phospho-L-homoserine (R01771, EC 2.7.1.39). Catalysed by homoserine kinase type II: thrB (DK51_963).
(5) O-Phospho-L-homoserine <=> L-Threonine. O-Phospho-L-homoserine + H2O <=> L-Threonine + Orthophosphate (R01466, EC 4.2.3.1). Catalysed by threonine synthase: thrC (DK51_955).

[Reaction sequence 7]
(1) 3-Methyl-2-oxobutanoic acid + Acetyl-CoA <=> alpha-Isopropylmalate. alpha-Isopropylmalate + CoA <=> Acetyl-CoA + 3-Methyl-2-oxobutanoic acid + H2O (R01213, EC 2.3.3.13). Catalysed by 2-isopropylmalate synthase: leuA (DK51_2018), DK51_771.
(2) alpha-Isopropylmalate <=> (2R,3S)-3-Isopropylmalate. alpha-Isopropylmalate <=> 2-Isopropylmaleate + H2O (R03968, EC 4.2.1.33). Catalysed by 3-isopropylmalate/(R)-2-methylmalate dehydratase large subunit: leuC (DK51_1709); 3-isopropylmalate/(R)-2-methylmalate dehydratase small subunit: leuD (DK51_2934). Then: (2R,3S)-3-Isopropylmalate <=> 2-Isopropylmaleate + H2O (R04001, EC 4.2.1.33). Catalysed by 3-isopropylmalate/(R)-2-methylmalate dehydratase large subunit: leuC; 3-isopropylmalate/(R)-2-methylmalate dehydratase small subunit: leuD.
(3) (2R,3S)-3-Isopropylmalate => 4-Methyl-2-oxopentanoate. (2R,3S)-3-Isopropylmalate + NAD+ <=> (2S)-2-Isopropyl-3-oxosuccinate + NADH + H+ (R04426, EC 1.1.1.85). Catalysed by 3-isopropylmalate dehydrogenase: leuB (DK51_2927). Then: 4-Methyl-2-oxopentanoate + CO2 <=> (2S)-2-Isopropyl-3-oxosuccinate (R01652). Non-enzymatic.

[Reaction sequence 8]
(1) L-Serine <=> O-Acetyl-L-serine. L-Serine + Acetyl-CoA <=> O-Acetyl-L-serine + CoA (R00586, EC 2.3.1.30). Catalysed by serine O-acetyltransferase: cysE (DK51_216).
(2) O-Acetyl-L-serine + Hydrogen sulfide <=> L-Cysteine. O-Acetyl-L-serine + Hydrogen sulfide <=> L-Cysteine + Acetate (R00897, EC 2.5.1.47). Catalysed by cysteine synthase: DK51_1653, DK51_418.

[Reaction sequence 9 (genes listed for only part of it)]
(1) L-Glutamate <=> L-Glutamyl-tRNA(Glu). tRNA(Glu) + L-Glutamate + ATP <=> L-Glutamyl-tRNA(Glu) + Diphosphate + AMP (R05578, EC 6.1.1.17). Catalysed by glutamyl-tRNA synthetase: gltX (DK51_323), gltX (DK51_453).
(2) L-Glutamyl-tRNA(Glu) <=> (S)-4-Amino-5-oxopentanoate. Reaction R04109. No gene is listed for this step.
(3) (S)-4-Amino-5-oxopentanoate <=> 5-Aminolevulinate. 5-Aminolevulinate <=> (S)-4-Amino-5-oxopentanoate (R02272, EC 5.4.3.8). Catalysed by glutamate-1-semialdehyde 2,1-aminomutase: DK51_2744.
(4) 5-Aminolevulinate <=> Porphobilinogen. 2 5-Aminolevulinate <=> Porphobilinogen + 2 H2O (R00036, EC 4.2.1.24). Catalysed by porphobilinogen synthase: hemB (DK51_696).
(5) Porphobilinogen <=> Hydroxymethylbilane. 4 Porphobilinogen + H2O <=> Hydroxymethylbilane + 4 Ammonia (R00084, EC 2.5.1.61). Catalysed by hydroxymethylbilane synthase: hemC (DK51_1727).
(6) Hydroxymethylbilane <=> Uroporphyrinogen III. Hydroxymethylbilane <=> Uroporphyrinogen III + H2O (R03165, EC 4.2.1.75). Catalysed by uroporphyrinogen-III synthase: DK51_1728.
(7) Uroporphyrinogen III <=> Coproporphyrinogen III. Uroporphyrinogen III <=> Coproporphyrinogen III + 4 CO2 (R03197, EC 4.1.1.37). Catalysed by uroporphyrinogen decarboxylase: hemE (DK51_1556).
(8) Coproporphyrinogen III <=> Protoporphyrinogen IX. Coproporphyrinogen III + Oxygen <=> Protoporphyrinogen IX + 2 CO2 + 2 H2O (R03220, EC 1.3.3.3). Catalysed by coproporphyrinogen III oxidase: DK51_2034. Alternatively: Coproporphyrinogen III + 2 S-Adenosyl-L-methionine <=> Protoporphyrinogen IX + 2 CO2 + 2 L-Methionine + 2 5'-Deoxyadenosine (R06895, EC 1.3.98.3). Catalysed by oxygen-independent coproporphyrinogen III oxidase: hemN (DK51_2617), hemN (DK51_794).
(9) Protoporphyrinogen IX => Protoporphyrin. Protoporphyrinogen IX + 3 Acceptor <=> Protoporphyrin + 3 Reduced acceptor (R12605, EC 1.3.99.-). Catalysed by protoporphyrinogen IX oxidase: DK51_1557.
(10) Protoporphyrin <=> Heme. Protoporphyrin + Fe2+ <=> Heme + 2 H+ (R00310, EC 4.98.1.1). Catalysed by protoporphyrin/coproporphyrin ferrochelatase: hemH (DK51_2542).

[Reaction sequence 10 (genes listed for only part of it)]
(1) GTP <=> 2,5-Diamino-6-(5-phospho-D-ribosylamino)pyrimidin-4(3H)-one. GTP + 4 H2O <=> Formate + 2,5-Diamino-6-(5-phospho-D-ribosylamino)pyrimidin-4(3H)-one + 2 Orthophosphate (R00425, EC 3.5.4.25). Catalysed by 3,4-dihydroxy 2-butanone 4-phosphate synthase / GTP cyclohydrolase II: ribB (DK51_1008).
(2) 2,5-Diamino-6-(5-phospho-D-ribosylamino)pyrimidin-4(3H)-one <=> 5-Amino-6-(5'-phosphoribosylamino)uracil. 2,5-Diamino-6-(5-phospho-D-ribosylamino)pyrimidin-4(3H)-one + H2O <=> 5-Amino-6-(5'-phosphoribosylamino)uracil + Ammonia (R03459, EC 3.5.4.26). Catalysed by diaminohydroxyphosphoribosylaminopyrimidine deaminase / 5-amino-6-(5-phosphoribosylamino)uracil reductase: ribD (DK51_689).
(3) 5-Amino-6-(5'-phosphoribosylamino)uracil <=> 5-Amino-6-(5'-phospho-D-ribitylamino)uracil. 5-Amino-6-(5'-phospho-D-ribitylamino)uracil + NADP+ <=> 5-Amino-6-(5'-phosphoribosylamino)uracil + NADPH + H+ (R03458, EC 1.1.1.193). Catalysed by diaminohydroxyphosphoribosylaminopyrimidine deaminase / 5-amino-6-(5-phosphoribosylamino)uracil reductase: ribD.
(4) 5-Amino-6-(5'-phospho-D-ribitylamino)uracil <=> 5-Amino-6-(1-D-ribitylamino)uracil. Reaction R07280. No gene is listed for this step.
(5) New starting compound: D-Ribulose 5-phosphate <=> L-3,4-Dihydroxybutan-2-one 4-phosphate. D-Ribulose 5-phosphate <=> L-3,4-Dihydroxybutan-2-one 4-phosphate + Formate (R07281, EC 4.1.99.12). Catalysed by 3,4-dihydroxy 2-butanone 4-phosphate synthase / GTP cyclohydrolase II: ribB.
(6) 5-Amino-6-(1-D-ribitylamino)uracil + L-3,4-Dihydroxybutan-2-one 4-phosphate <=> 6,7-Dimethyl-8-(D-ribityl)lumazine. 5-Amino-6-(1-D-ribitylamino)uracil + L-3,4-Dihydroxybutan-2-one 4-phosphate <=> 6,7-Dimethyl-8-(D-ribityl)lumazine + 2 H2O + Orthophosphate (R04457, EC 2.5.1.78). Catalysed by 6,7-dimethyl-8-ribityllumazine synthase: ribH2 (DK51_3111), ribH (DK51_687).
(7) 6,7-Dimethyl-8-(D-ribityl)lumazine <=> Riboflavin. 2 6,7-Dimethyl-8-(D-ribityl)lumazine <=> Riboflavin + 5-Amino-6-(1-D-ribitylamino)uracil (R00066, EC 2.5.1.9). Catalysed by riboflavin synthase: ribE (DK51_688).
(8) Riboflavin <=> FMN. ATP + Riboflavin <=> ADP + FMN (R00549, EC 2.7.1.26). Catalysed by riboflavin kinase / FMN adenylyltransferase: ribF (DK51_2434).
(9) FMN <=> FAD. ATP + FMN <=> Diphosphate + FAD (R00161, EC 2.7.7.2). Catalysed by riboflavin kinase / FMN adenylyltransferase: ribF.

[Reaction sequence 11 (genes listed for only part of it)]
(1) L-Aspartate <=> 4-Phospho-L-aspartate. Reaction R00480 (DK51_1741), as in step 1 of reaction sequence 6.
(2) 4-Phospho-L-aspartate <=> L-Aspartate 4-semialdehyde. Reaction R02291 (asd), as in step 2 of reaction sequence 6.
(3) L-Aspartate 4-semialdehyde <=> (2S,4S)-4-Hydroxy-2,3,4,5-tetrahydrodipicolinate. L-Aspartate 4-semialdehyde + Pyruvate <=> (2S,4S)-4-Hydroxy-2,3,4,5-tetrahydrodipicolinate + H2O (R10147, EC 4.3.3.7). Catalysed by 4-hydroxy-tetrahydrodipicolinate synthase: DK51_2258, dapA (DK51_802).
(4) (2S,4S)-4-Hydroxy-2,3,4,5-tetrahydrodipicolinate <=> 2,3,4,5-Tetrahydrodipicolinate. 2,3,4,5-Tetrahydrodipicolinate + NAD+ + H2O <=> (2S,4S)-4-Hydroxy-2,3,4,5-tetrahydrodipicolinate + NADH + H+ (R04198, EC 1.17.1.8). Catalysed by 4-hydroxy-tetrahydrodipicolinate reductase: dapB (DK51_2772). Alternatively: 2,3,4,5-Tetrahydrodipicolinate + NADP+ + H2O <=> (2S,4S)-4-Hydroxy-2,3,4,5-tetrahydrodipicolinate + NADPH + H+ (R04199, EC 1.17.1.8). Catalysed by 4-hydroxy-tetrahydrodipicolinate reductase: dapB.
(5) 2,3,4,5-Tetrahydrodipicolinate <=> LL-2,6-Diaminoheptanedioate. Reaction R07613. No gene is listed for this step.
(6) LL-2,6-Diaminoheptanedioate <=> meso-2,6-Diaminoheptanedioate (R02735, EC 5.1.1.7). Catalysed by diaminopimelate epimerase: dapF (DK51_1686).
(7) meso-2,6-Diaminoheptanedioate <=> L-Lysine. meso-2,6-Diaminoheptanedioate <=> L-Lysine + CO2 (R00451, EC 4.1.1.20). Catalysed by diaminopimelate decarboxylase: lysA (DK51_1638).

[Reaction sequence 12 (genes listed for only part of it)]
(1) D-Glyceraldehyde 3-phosphate + Pyruvate <=> 1-Deoxy-D-xylulose 5-phosphate. Pyruvate + D-Glyceraldehyde 3-phosphate <=> 1-Deoxy-D-xylulose 5-phosphate + CO2 (R05636, EC 2.2.1.7). Catalysed by 1-deoxy-D-xylulose-5-phosphate synthase: dxs (DK51_1001).
(2) 1-Deoxy-D-xylulose 5-phosphate <=> 2-C-Methyl-D-erythritol 4-phosphate. Reaction R05688. No gene is listed for this step.
(3) 2-C-Methyl-D-erythritol 4-phosphate <=> 4-(Cytidine 5'-diphospho)-2-C-methyl-D-erythritol. 2-C-Methyl-D-erythritol 4-phosphate + CTP <=> 4-(Cytidine 5'-diphospho)-2-C-methyl-D-erythritol + Diphosphate (R05633, EC 2.7.7.60). Catalysed by 2-C-methyl-D-erythritol 4-phosphate cytidylyltransferase / 2-C-methyl-D-erythritol 2,4-cyclodiphosphate synthase: ispD (DK51_347).
(4) 4-(Cytidine 5'-diphospho)-2-C-methyl-D-erythritol <=> 2-Phospho-4-(cytidine 5'-diphospho)-2-C-methyl-D-erythritol. 4-(Cytidine 5'-diphospho)-2-C-methyl-D-erythritol + ATP <=> 2-Phospho-4-(cytidine 5'-diphospho)-2-C-methyl-D-erythritol + ADP (R05634, EC 2.7.1.148). Catalysed by 4-diphosphocytidyl-2-C-methyl-D-erythritol kinase: ispE (DK51_1039).
(5) 2-Phospho-4-(cytidine 5'-diphospho)-2-C-methyl-D-erythritol <=> 2-C-Methyl-D-erythritol 2,4-cyclodiphosphate. 2-Phospho-4-(cytidine 5'-diphospho)-2-C-methyl-D-erythritol <=> 2-C-Methyl-D-erythritol 2,4-cyclodiphosphate + CMP (R05637, EC 4.6.1.12). Catalysed by 2-C-methyl-D-erythritol 4-phosphate cytidylyltransferase / 2-C-methyl-D-erythritol 2,4-cyclodiphosphate synthase: ispD.
(6) 2-C-Methyl-D-erythritol 2,4-cyclodiphosphate <=> 1-Hydroxy-2-methyl-2-butenyl 4-diphosphate. 2-C-Methyl-D-erythritol 2,4-cyclodiphosphate + 2 Reduced ferredoxin <=> 1-Hydroxy-2-methyl-2-butenyl 4-diphosphate + H2O + 2 Oxidized ferredoxin (R08689, EC 1.17.7.1). Catalysed by (E)-4-hydroxy-3-methylbut-2-enyl-diphosphate synthase: ispG (DK51_1828). Alternatively: 1-Hydroxy-2-methyl-2-butenyl 4-diphosphate + H2O + Oxidized flavodoxin <=> 2-C-Methyl-D-erythritol 2,4-cyclodiphosphate + Reduced flavodoxin (R10859, EC 1.17.7.3). Catalysed by (E)-4-hydroxy-3-methylbut-2-enyl-diphosphate synthase: ispG.
(7) 1-Hydroxy-2-methyl-2-butenyl 4-diphosphate <=> Isopentenyl diphosphate. 1-Hydroxy-2-methyl-2-butenyl 4-diphosphate + 2 Reduced ferredoxin + 2 H+ <=> Isopentenyl diphosphate + 2 Oxidized ferredoxin + H2O (R05884, EC 1.17.7.4). Catalysed by 4-hydroxy-3-methylbut-2-en-1-yl diphosphate reductase: ispH (DK51_964).
(8) Isopentenyl diphosphate <=> Dimethylallyl diphosphate. Reaction R01123. No gene is listed for this step.

[Reaction sequence 13 (genes listed for only part of it)]
(1) L-Glutamyl-tRNA(Glu) <=> (S)-4-Amino-5-oxopentanoate. Reaction R04109. No gene is listed for this step.
(2) (S)-4-Amino-5-oxopentanoate <=> 5-Aminolevulinate. Reaction R02272 (DK51_2744), as in step 3 of reaction sequence 9.
(3) 5-Aminolevulinate <=> Porphobilinogen. Reaction R00036 (hemB), as in step 4 of reaction sequence 9.
(4) Porphobilinogen <=> Hydroxymethylbilane. Reaction R00084 (hemC), as in step 5 of reaction sequence 9.
(5) Hydroxymethylbilane <=> Uroporphyrinogen III. Reaction R03165 (DK51_1728), as in step 6 of reaction sequence 9.
(6) Uroporphyrinogen III <=> Precorrin 2. 2 S-Adenosyl-L-methionine + Uroporphyrinogen III <=> 2 S-Adenosyl-L-homocysteine + Precorrin 2 (R03194, EC 2.1.1.107). Catalysed by uroporphyrin-III C-methyltransferase / precorrin-2 dehydrogenase / sirohydrochlorin ferrochelatase: cobA (DK51_1273); uroporphyrin-III C-methyltransferase: cobA (DK51_184).
(7) Precorrin 2 <=> Sirohydrochlorin. Precorrin 2 + NAD+ <=> Sirohydrochlorin + NADH + H+ (R03947, EC 1.3.1.76). Catalysed by uroporphyrin-III C-methyltransferase / precorrin-2 dehydrogenase / sirohydrochlorin ferrochelatase: cobA.
(8) Sirohydrochlorin <=> Siroheme. Siroheme + 2 H+ <=> Fe2+ + Sirohydrochlorin (R02864, EC 4.99.1.4). Catalysed by uroporphyrin-III C-methyltransferase / precorrin-2 dehydrogenase / sirohydrochlorin ferrochelatase: cobA.

[Reaction sequence 14 (genes listed for only part of it)]
(1) Chorismate <=> 4-Hydroxybenzoate. Reaction R01302. No gene is listed for this step.
(2) 4-Hydroxybenzoate + all-trans-Polyprenyl diphosphate <=> 4-Hydroxy-3-polyprenylbenzoate. all-trans-Polyprenyl diphosphate + 4-Hydroxybenzoate <=> 4-Hydroxy-3-polyprenylbenzoate + Diphosphate (R05000, EC 2.5.1.39). Catalysed by 4-hydroxybenzoate polyprenyltransferase: ubiA (DK51_1020).
(3) 4-Hydroxy-3-polyprenylbenzoate <=> 2-Polyprenylphenol. 2-Polyprenylphenol + CO2 <=> 4-Hydroxy-3-polyprenylbenzoate (R04985, EC 4.1.1.98). Catalysed by 4-hydroxy-3-polyprenylbenzoate decarboxylase: ubiD (DK51_2346); flavin prenyltransferase: DK51_2345.
(4) 2-Polyprenylphenol <=> 2-Polyprenyl-6-hydroxyphenol. 2-Polyprenylphenol + Prephenate + Acceptor <=> 2-Polyprenyl-6-hydroxyphenol + Phenylpyruvate + CO2 + Reduced acceptor (R13439, EC 1.97.1.15). Catalysed by 2-(all-trans-polyprenyl)phenol 6-hydroxylase (prephenate) UbiU: DK51_2348; 2-(all-trans-polyprenyl)phenol 6-hydroxylase (prephenate) UbiV: DK51_2349.
(5) 2-Polyprenyl-6-hydroxyphenol <=> 2-Polyprenyl-6-methoxyphenol. 2-Polyprenyl-6-hydroxyphenol + S-Adenosyl-L-methionine <=> 2-Polyprenyl-6-methoxyphenol + S-Adenosyl-L-homocysteine (R08769, EC 2.1.1.222). Catalysed by 2-polyprenyl-6-hydroxyphenyl methylase / 3-demethylubiquinone-9 3-methyltransferase: ubiG (DK51_1740).
(6) 2-Polyprenyl-6-methoxyphenol <=> 2-Methoxy-6-all-trans-polyprenyl-1,4-benzoquinol. 2-Polyprenyl-6-methoxyphenol + Prephenate + Acceptor <=> 2-Methoxy-6-all-trans-polyprenyl-1,4-benzoquinol + Phenylpyruvate + CO2 + Reduced acceptor (R13440, EC 1.97.1.15). Catalysed by 2-(all-trans-polyprenyl)phenol 6-hydroxylase (prephenate) UbiU: DK51_2348; 2-(all-trans-polyprenyl)phenol 6-hydroxylase (prephenate) UbiV: DK51_2349.
(7) 2-Methoxy-6-all-trans-polyprenyl-1,4-benzoquinol <=> 5-Methoxy-2-methyl-3-(all-trans-polyprenyl)benzene-1,4-diol. S-Adenosyl-L-methionine + 2-Methoxy-6-all-trans-polyprenyl-1,4-benzoquinol <=> S-Adenosyl-L-homocysteine + 5-Methoxy-2-methyl-3-(all-trans-polyprenyl)benzene-1,4-diol (R09737, EC 2.1.1.201). Catalysed by demethylmenaquinone methyltransferase / 2-methoxy-6-polyprenyl-1,4-benzoquinol methylase: DK51_2757.
(8) 5-Methoxy-2-methyl-3-(all-trans-polyprenyl)benzene-1,4-diol <=> 3-Demethylubiquinol. 5-Methoxy-2-methyl-3-(all-trans-polyprenyl)benzene-1,4-diol + Prephenate + Acceptor <=> 3-Demethylubiquinol + Phenylpyruvate + CO2 + Reduced acceptor (R13441, EC 1.97.1.15). Catalysed by 2-(all-trans-polyprenyl)phenol 6-hydroxylase (prephenate) UbiU: DK51_2348; 2-(all-trans-polyprenyl)phenol 6-hydroxylase (prephenate) UbiV: DK51_2349.
(9) 3-Demethylubiquinol <=> Ubiquinol. S-Adenosyl-L-methionine + 3-Demethylubiquinol <=> S-Adenosyl-L-homocysteine + Ubiquinol (R12657, EC 2.1.1.64). Catalysed by 2-polyprenyl-6-hydroxyphenyl methylase / 3-demethylubiquinone-9 3-methyltransferase: ubiG.

[Reaction sequence 15 (genes listed for only part of it)]
(1) Ammonia <=> L-Glutamine. ATP + L-Glutamate + Ammonia <=> ADP + Orthophosphate + L-Glutamine (R00253, EC 6.3.1.2). Catalysed by glutamine synthetase: DK51_3042, DK51_3075, glnA (DK51_465).
(2) L-Glutamine <=> Carbamoyl phosphate. 2 ATP + L-Glutamine + HCO3- + H2O <=> 2 ADP + Orthophosphate + L-Glutamate + Carbamoyl phosphate (R00575, EC 6.3.5.5). Catalysed by carbamoyl-phosphate synthase large subunit: carB (DK51_7); carbamoyl-phosphate synthase small subunit: carA (DK51_11).
(3) Carbamoyl phosphate <=> L-Citrulline. Carbamoyl phosphate + L-Ornithine <=> Orthophosphate + L-Citrulline (R01398, EC 2.1.3.3). Catalysed by ornithine carbamoyltransferase: argF (DK51_1124).
(4) L-Citrulline <=> N-(L-Arginino)succinate. ATP + L-Citrulline + L-Aspartate <=> AMP + Diphosphate + N-(L-Arginino)succinate (R01954, EC 6.3.4.5). Catalysed by argininosuccinate synthase: argG (DK51_1376).
(5) N-(L-Arginino)succinate <=> L-Arginine. N-(L-Arginino)succinate <=> Fumarate + L-Arginine (R01086, EC 4.3.2.1). Catalysed by argininosuccinate lyase: argH (DK51_1640).
(6) L-Arginine <=> CO2 + Ammonia. Reaction R13308. No gene is listed for this step.

[Reaction sequence 16 (genes listed for only part of it)]
(1) L-Valine <=> 3-Methyl-2-oxobutanoic acid. Reaction R01214 (DK51_3133), as in step 5 of reaction sequence 1.
(2) 3-Methyl-2-oxobutanoic acid <=> 2-Dehydropantoate. 5,10-Methylenetetrahydrofolate + 3-Methyl-2-oxobutanoic acid + H2O <=> Tetrahydrofolate + 2-Dehydropantoate (R01226, EC 2.1.2.11). Catalysed by 3-methyl-2-oxobutanoate hydroxymethyltransferase: panB (DK51_1097).
(3) 2-Dehydropantoate <=> (R)-Pantoate. Reaction R02472. No gene is listed for this step.
(4) New starting compound: L-Aspartate <=> beta-Alanine. L-Aspartate <=> beta-Alanine + CO2 (R00489, EC 4.1.1.15). Catalysed by glutamate decarboxylase: DK51_2305.
(5) (R)-Pantoate + beta-Alanine <=> Pantothenate. ATP + (R)-Pantoate + beta-Alanine <=> AMP + Diphosphate + Pantothenate (R02473, EC 6.3.2.1). Catalysed by pantoate--beta-alanine ligase: panC (DK51_1098).

[Reaction sequence 17]
(1) Chorismate <=> Prephenate (R01715, EC 5.4.99.5). Catalysed by chorismate mutase: DK51_1786.
(2) Prephenate <=> Phenylpyruvate. Prephenate <=> Phenylpyruvate + H2O + CO2 (R01373, EC 4.2.1.51). Catalysed by prephenate dehydratase: DK51_1409.
(3) Phenylpyruvate <=> L-Phenylalanine. L-Phenylalanine + 2-Oxoglutarate <=> Phenylpyruvate + L-Glutamate (R00694, EC 2.6.1.1, 2.6.1.9). Catalysed by aspartate aminotransferase: DK51_2; histidinol-phosphate aminotransferase: hisC, DK51_810.

[Reaction sequence 18 (genes listed for only part of it)]
(1) Dimethylallyl diphosphate + Isopentenyl diphosphate <=> Geranyl diphosphate. Dimethylallyl diphosphate + Isopentenyl diphosphate <=> Diphosphate + Geranyl diphosphate (R01658, EC 2.5.1.1). Catalysed by farnesyl diphosphate synthase: ispA (DK51_1829).
(2) Geranyl diphosphate + Isopentenyl diphosphate <=> trans,trans-Farnesyl diphosphate. Geranyl diphosphate + Isopentenyl diphosphate <=> Diphosphate + trans,trans-Farnesyl diphosphate (R02003, EC 2.5.1.10). Catalysed by farnesyl diphosphate synthase: ispA.
(3) trans,trans-Farnesyl diphosphate + Isopentenyl diphosphate <=> Geranylgeranyl diphosphate. Reaction R02061. No gene is listed for this step.

[Further reactions]
- Geranylgeranyl diphosphate <=> Prephytoene diphosphate. 2 Geranylgeranyl diphosphate <=> Diphosphate + Prephytoene diphosphate (R02065, EC 2.5.1.32). Catalysed by 15-cis-phytoene synthase: DK51_571.
- Prephytoene diphosphate <=> 15-cis-Phytoene. Prephytoene diphosphate <=> Diphosphate + 15-cis-Phytoene (R04218, EC 2.5.1.32). Catalysed by 15-cis-phytoene synthase: DK51_571.
- Acetyl-CoA <=> Acetoacetyl-CoA. 2 Acetyl-CoA <=> CoA + Acetoacetyl-CoA (R00238, EC 2.3.1.9). Catalysed by acetyl-CoA C-acetyltransferase: phbA (DK51_1833), DK51_2236, DK51_3015.
- trans-Anhydromevalonate 5-phosphate <=> Isopentenyl phosphate. trans-Anhydromevalonate 5-phosphate <=> Isopentenyl phosphate + CO2 (R12895, EC 4.1.1.126). Catalysed by flavin prenyltransferase: DK51_2345.
- (5S,6S)-6-Amino-5-hydroxycyclohexa-1,3-diene-1-carboxylate <=> (1R,6S)-6-Amino-5-oxocyclohex-2-ene-1-carboxylate (R09707, EC 5.3.3.17). Catalysed by trans-2,3-dihydro-3-hydroxyanthranilate isomerase: DK51_113.
- Chorismate <=> Isochorismate (R01717, EC 5.4.4.2). Catalysed by isochorismate synthase: entC (DK51_2599).
- 2-Phosphoglycolate <=> Glycolate. 2-Phosphoglycolate + H2O <=> Glycolate + Orthophosphate (R01334, EC 3.1.3.18). Catalysed by phosphoglycolate phosphatase: DK51_1136, gph (DK51_461), DK51_467.
- Glycolate + Oxygen <=> Glyoxylate + Hydrogen peroxide (R00475, EC 1.1.3.15). Catalysed by glycolate dehydrogenase FAD-linked subunit: DK51_2451; glycolate dehydrogenase FAD-binding subunit: DK51_2450; glycolate dehydrogenase iron-sulfur subunit: DK51_2449.
- Hydrogen peroxide <=> Oxygen. 2 Hydrogen peroxide <=> Oxygen + 2 H2O (R00009, EC 1.11.1.6). Catalysed by catalase: katA (DK51_2291).
- Glycine <=> L-Serine. 5,10-Methylenetetrahydrofolate + Glycine + H2O <=> Tetrahydrofolate + L-Serine (R00945, EC 2.1.2.1). Catalysed by glycine hydroxymethyltransferase: DK51_691.
- Hydroxypyruvate <=> D-Glycerate. D-Glycerate + NAD+ <=> Hydroxypyruvate + NADH + H+ (R01388, EC 1.1.1.26, 1.1.1.81). Catalysed by glyoxylate reductase: DK51_1451; glyoxylate/hydroxypyruvate reductase: DK51_1438.
- Hydroxypyruvate <=> D-Glycerate. D-Glycerate + NADP+ <=> Hydroxypyruvate + NADPH + H+ (R01392, EC 1.1.1.79, 1.1.1.81). Catalysed by glyoxylate/hydroxypyruvate reductase: DK51_1438.
- Glycine <=> Ammonia. Glycine + Tetrahydrofolate + NAD+ <=> 5,10-Methylenetetrahydrofolate + Ammonia + CO2 + NADH + H+ (R01221, EC 1.4.1.27). Catalysed by glycine cleavage system P protein (glycine dehydrogenase): gcvP (DK51_3082); dihydrolipoyl dehydrogenase: lpdA (DK51_1697), lpdA (DK51_2164), lpdA (DK51_342); glycine cleavage system T protein (aminomethyltransferase): gcvT (DK51_3080); glycine cleavage system H protein: gcvH (DK51_3081).
- Demethylmenaquinol <=> Menaquinol. Demethylmenaquinol + S-Adenosyl-L-methionine <=> Menaquinol + S-Adenosyl-L-homocysteine (R09736, EC 2.1.1.163). Catalysed by demethylmenaquinone methyltransferase / 2-methoxy-6-polyprenyl-1,4-benzoquinol methylase: DK51_2757.
- D-Fructose 6-phosphate <=> D-Mannose 6-phosphate. D-Mannose 6-phosphate <=> D-Fructose 6-phosphate (R00772, EC 5.3.1.8). Catalysed by mannose-1-phosphate guanylyltransferase / mannose-6-phosphate isomerase: DK51_2298; mannose-6-phosphate isomerase: DK51_904.
- D-Mannose 6-phosphate <=> D-Mannose 1-phosphate (R01818, EC 5.4.2.8). Catalysed by phosphomannomutase: DK51_2297, DK51_906.
- D-Mannose 1-phosphate <=> GDP-mannose. GTP + D-Mannose 1-phosphate <=> Diphosphate + GDP-mannose (R00885, EC 2.7.7.13). Catalysed by mannose-1-phosphate guanylyltransferase: DK51_905; mannose-1-phosphate guanylyltransferase / mannose-6-phosphate isomerase: DK51_2298.
- Glycine <=> 5-Aminolevulinate. Succinyl-CoA + Glycine <=> 5-Aminolevulinate + CoA + CO2 (R00830, EC 2.3.1.37). Catalysed by 5-aminolevulinate synthase: hemA (DK51_1108).
- Anthraniloyl-CoA <=> 2-Methylquinolin-4-ol. Anthraniloyl-CoA + 2 Malonyl-CoA <=> 2-Methylquinolin-4-ol + 3 CO2 + 3 CoA (R12049, EC 2.3.1.-). Catalysed by acyl carrier protein: acpP (DK51_980).
- Indoleglycerol phosphate <=> Indole. Indoleglycerol phosphate <=> Indole + D-Glyceraldehyde 3-phosphate (R02340, EC 4.2.1.20). Catalysed by tryptophan synthase alpha chain: trpA; tryptophan synthase beta chain: trpB.
- L-Methionine <=> S-Adenosyl-L-methionine. Orthophosphate + Diphosphate + S-Adenosyl-L-methionine <=> ATP + L-Methionine + H2O (R00177, EC 2.5.1.6). Catalysed by S-adenosylmethionine synthetase: metK (DK51_1470).
- L-Arogenate <=> L-Tyrosine. L-Arogenate + NAD+ <=> L-Tyrosine + CO2 + NADH + H+ (R00732, EC 1.3.1.43). Catalysed by cyclohexadieny/prephenate dehydrogenase: DK51_1632.
- L-Arogenate <=> L-Phenylalanine. L-Arogenate <=> L-Phenylalanine + H2O + CO2 (R00691, EC 4.2.1.51). Catalysed by prephenate dehydratase: DK51_1409.
- L-Glutamate + L-Cysteine => gamma-L-Glutamyl-L-cysteine. ATP + L-Glutamate + L-Cysteine <=> ADP + Orthophosphate + gamma-L-Glutamyl-L-cysteine (R00894, EC 6.3.2.2). Catalysed by glutamate---cysteine ligase: DK51_3047.
- trans,trans-Farnesyl diphosphate <=> di-trans,poly-cis-Undecaprenyl diphosphate. trans,trans-Farnesyl diphosphate + 8 Isopentenyl diphosphate <=> di-trans,poly-cis-Undecaprenyl diphosphate + 8 Diphosphate (R06447, EC 2.5.1.31). Catalysed by undecaprenyl diphosphate synthase: uppS (DK51_313).
- trans,trans-Farnesyl diphosphate <=> all-trans-Octaprenyl diphosphate. trans,trans-Farnesyl diphosphate + 5 Isopentenyl diphosphate <=> all-trans-Octaprenyl diphosphate + 5 Diphosphate (R09248, EC 2.5.1.90). Catalysed by octaprenyl-diphosphate synthase: DK51_1034.
- Acyl-carrier protein + Malonyl-CoA <=> Malonyl-[acyl-carrier protein]. Malonyl-CoA + Acyl-carrier protein <=> CoA + Malonyl-[acyl-carrier protein] (R01626, EC 2.3.1.39). Catalysed by [acyl-carrier-protein] S-malonyltransferase: fabD (DK51_982).

This pathway is Biosynthesis of secondary metabolites - Brucella abortus BER.
KEGG pathway babs01110
Class: Pathway map
